AGORA2 Escherichia coli 99 0848: Galactose metabolism
Organism: Escherichia coli 99 0848
15 reactions and 21 genes.

1. 2-dehydro-3-deoxy-6-phosphogalactonate aldolase (DDPGALA), EC 4.1.2.21
   2-Dehydro-3-deoxy-D-galactonate 6-phosphate <-> Glyceraldehyde 3-phosphate + Pyruvate  (cytosol)
   Genes: EC990848_RS06385

2. Tagatose-bisphosphate aldolase (TGBPA), EC 4.1.2.40
   D-Tagatose 1,6-biphosphate <-> Dihydroxyacetone phosphate + Glyceraldehyde 3-phosphate  (cytosol)
   Genes: EC990848_RS06000

3. galactose-6-phosphate isomerase (GAL6PI), EC 5.3.1.26
   6-Phospho-D-galactose <-> D-Tagatose 6-phosphate  (cytosol)
   Genes: EC990848_RS22535 or WP_000151715.1

4. Galactitol-1-phosphate dehydrogenase (GLTPD), EC 1.1.1.251
   Galactitol 1-phosphate + NAD+ <-> H+ + NADH + D-Tagatose 6-phosphate  (cytosol)
   Genes: (EC990848_RS11155 or WP_000844219.1) or (EC990848_RS11155 or WP_000844219.1)

5. galactitol-1-phosphate:NAD+ oxidoreductase (GTLPOR)
   Galactitol 1-phosphate + NAD+ <-> L-Tagatose 6-phosphate + NADH  (cytosol)
   Genes: WP_000844219.1 or EC990848_RS11155

6. 3-Ketolactose galactohydrolase (KLGH)
   3-Ketolactose + H2O <-> 3-Keto-beta-D-galactose + beta D-glucose  (cytosol)
   Genes: EC990848_RS21045 or WP_000177947.1

7. b-galactosidase (LACZ), EC 3.2.1.23
   H2O + Lactose -> D-Galactose + D-glucose  (cytosol)
   Genes: (WP_000177947.1 or EC990848_RS21045) or (EC990848_RS21045 or WP_000177947.1)

8. D-Galactose:NAD+ 1-oxidoreductase (DGALOR)
   D-Galactose + H+ + NADH <-> galactitol + NAD+  (cytosol)
   Genes: WP_001186359.1

9. D-Galactose:NADP+ 1-Oxidoreductase (GALOR), EC 1.1.1.21
   D-Galactose + H+ + NADPH <-> galactitol + NADP+  (cytosol)
   Genes: WP_001186359.1

10. Galactokinase (GALK), EC 2.7.1.6
   ATP + D-Galactose -> ADP + D-galactopyranose 1-phosphate + H+  (cytosol)
   Genes: WP_000053415.1 or EC990848_RS19025

11. Galactose-1-Phosphate Uridylyltransferase (GALT), EC 2.7.7.10, 2.7.7.64
   D-galactopyranose 1-phosphate + H+ + UTP <-> Diphosphate + UDP-D-galactose(2-)  (cytosol)
   Genes: EC990848_RS19020 or WP_000191541.1

12. UDPglucose 4-Epimerase (UDPG4E), EC 5.1.3.2
   UDPglucose <-> UDP-D-galactose(2-)  (cytosol)
   Genes: EC990848_RS23635 or EC990848_RS19015 or WP_001265448.1

13. UDPglucose-Hexose-1-Phosphate Uridylyltransferase (UGLT), EC 2.7.7.12
   D-galactopyranose 1-phosphate + UDPglucose <-> D-Glucose 1-phosphate + UDP-D-galactose(2-)  (cytosol)

14. UTP-Glucose-1-Phosphate Uridylyltransferase (GALU), EC 2.7.7.9
   D-Glucose 1-phosphate + H+ + UTP <-> Diphosphate + UDPglucose  (cytosol)
   Genes: EC990848_RS15645 or WP_000718995.1 or EC990848_RS23640 or WP_000183060.1

15. 1,4-Lactone hydroxyacylhydrolase (LHAH)
   1,4-Lactone + H2O <-> 4-Hydroxyacid + H+  (cytosol)
   Genes: WP_000635546.1